Path2Models BMID000000140223: Aflatoxin biosynthesis
Organism: Haemophilus somnus (strain 129Pt)
1 reaction and 4 genes.
The model assigns no subsystems; reactions are grouped by the KEGG pathway of their KEGG reaction, so a group may be only a fragment of its pathway. Arrows are two-way because the pipeline did not curate directions.

1. Acetyl-CoA:carbon-dioxide ligase (ADP-forming), EC 6.4.1.2
   H(+) + malonyl-CoA(5-) + ADP + phosphate ⇌ acetyl-CoA(4-) + ATP + bicarbonate  (intracellular)
   Genes: HS_0568 or HS_0569 or HS_0881 or HS_0932